Purine metabolism in Lactobacillus johnsonii ATCC 33200
Subsystem of Lactobacillus johnsonii ATCC 33200 (Tjmoutinho/Lactobacillus), a genome-scale metabolic model of Lactobacillus johnsonii ATCC 33200. It holds 36 reactions and 27 genes.
The model file names no subsystems; reactions are grouped by the subsystem or pathway that their identifiers have in BiGG, VMH, KEGG or MetaCyc, so a group may be only a fragment of its pathway.

1. ATP phosphohydrolase (protein-secreting) (rxn00062_c), EC 3.6.1.15, 3.6.1.3, 3.6.1.5
   H2O + ATP => ADP + Phosphate + H+  (cytosol)
   Genes: 525330_._3_._peg_._1726

2. guanosine-3',5'-bis(diphosphate) 3'-diphosphohydrolase (rxn00242_c), EC 3.1.7.2
   H2O + Guanosine 3',5'-bis(diphosphate) => PPi + GDP  (cytosol)
   Genes: 525330_._3_._peg_._1031

3. ATP:AMP phosphotransferase (rxn00097_c), EC 2.7.4.3
   ATP + AMP + H+ <=> 2 ADP  (cytosol)
   Genes: 525330_._3_._peg_._1203

4. 2'-Deoxyguanosine 5'-triphosphate:oxydized-thioredoxin 2'-oxidoreductase (rxn05234_c), EC 1.17.4.2
   GTP + trdrd => H2O + dGTP + trdox  (cytosol)
   Genes: 525330_._3_._peg_._1395

5. ATP:deoxyguanosine 5'-phosphotransferase (rxn01444_c), EC 2.7.1.113
   ATP + Deoxyguanosine <=> ADP + H+ + dGMP  (cytosol)
   Genes: ((525330_._3_._peg_._1562 or 525330_._3_._peg_._1563) and (525330_._3_._peg_._1562 or 525330_._3_._peg_._1563)) or (525330_._3_._peg_._1562 or 525330_._3_._peg_._1563)

6. ATP:(d)GMP phosphotransferase (rxn01509_c), EC 2.7.4.12, 2.7.4.8
   ATP + H+ + dGMP <=> ADP + dGDP  (cytosol)
   Genes: 525330_._3_._peg_._267 or 525330_._3_._peg_._267

7. Adenosine ribohydrolase (rxn00927_c), EC 3.2.2.1, 3.2.2.7, 3.2.2.8
   H2O + Adenosine <=> D-Ribose + Adenine  (cytosol)
   Genes: 525330_._3_._peg_._754

8. Xanthosine ribohydrolase (rxn01545_c), EC 3.2.2.1, 3.2.2.8
   H2O + Xanthosine <=> D-Ribose + XAN  (cytosol)
   Genes: 525330_._3_._peg_._754

9. Inosine ribohydrolase (rxn01299_c), EC 3.2.2.1, 3.2.2.2, 3.2.2.8
   H2O + Inosine <=> D-Ribose + HYXN  (cytosol)
   Genes: 525330_._3_._peg_._754

10. Guanosine ribohydrolase (rxn01226_c), EC 3.2.2.1, 3.2.2.8
   H2O + Guanosine <=> D-Ribose + Guanine  (cytosol)
   Genes: 525330_._3_._peg_._754

11. GMP:diphosphate 5-phospho-alpha-D-ribosyltransferase (rxn00915_c), EC 2.4.2.22, 2.4.2.7, 2.4.2.8
   PRPP + Guanine => PPi + H+ + GMP  (cytosol)
   Genes: 525330_._3_._peg_._327 or 525330_._3_._peg_._447

12. inosine-5'-phosphate:NADP+ oxidoreductase (aminating) (rxn00837_c), EC 1.6.6.8, 1.7.1.7
   NADPH + 2 H+ + GMP => NADP + NH3 + IMP  (cytosol)
   Genes: 525330_._3_._peg_._1122

13. IMP:L-aspartate ligase (GDP-forming) (rxn00838_c), EC 6.3.4.4
   GTP + L-Aspartate + IMP => Phosphate + GDP + 2 H+ + Adenylosuccinate  (cytosol)
   Genes: 525330_._3_._peg_._1121

14. N6-(1,2-dicarboxyethyl)AMP AMP-lyase (fumarate-forming) (rxn00800_c), EC 4.3.2.2
   Adenylosuccinate <=> AMP + Fumarate  (cytosol)
   Genes: 525330_._3_._peg_._1120 or 525330_._3_._peg_._1120

15. 1-(5'-Phosphoribosyl)-5-amino-4-(N-succinocarboxamide)-imidazole AMP-lyase (rxn03136_c), EC 4.3.2.2
   SAICAR <=> H+ + Fumarate + AICAR  (cytosol)
   Genes: 525330_._3_._peg_._1120 or 525330_._3_._peg_._1120

16. IMP:NAD+ oxidoreductase (rxn00834_c), EC 1.1.1.205
   H2O + NAD + IMP <=> NADH + H+ + XMP  (cytosol)
   Genes: 525330_._3_._peg_._1490

17. ATP:GMP phosphotransferase (rxn00239_c), EC 2.7.4.8
   ATP + H+ + GMP <=> ADP + GDP  (cytosol)
   Genes: 525330_._3_._peg_._267 or 525330_._3_._peg_._267

18. Guanine aminohydrolase (rxn01225_c), EC 3.5.4.3
   H2O + H+ + Guanine <=> NH3 + XAN  (cytosol)
   Genes: 525330_._3_._peg_._119 or 525330_._3_._peg_._1540

19. XMP:pyrophosphate phosphoribosyltransferase (rxn01544_c), EC 2.4.2.22, 2.4.2.8
   PRPP + XAN => PPi + H+ + XMP  (cytosol)
   Genes: (525330_._3_._peg_._327 or 525330_._3_._peg_._447) or 525330_._3_._peg_._1289

20. IMP:diphosphate phospho-D-ribosyltransferase (rxn00836_c), EC 2.4.2.8
   PRPP + HYXN => PPi + H+ + IMP  (cytosol)
   Genes: 525330_._3_._peg_._327 or 525330_._3_._peg_._447

21. Adenine aminohydrolase (rxn00926_c), EC 3.5.4.2
   H2O + H+ + Adenine <=> NH3 + HYXN  (cytosol)
   Genes: 525330_._3_._peg_._1542

22. AMP:diphosphate phospho-D-ribosyltransferase (rxn00139_c), EC 2.4.2.7, 2.4.2.8
   PRPP + Adenine => PPi + AMP + H+  (cytosol)
   Genes: 525330_._3_._peg_._197

23. ADPribose ribophosphohydrolase (rxn00775_c), EC 3.6.1.-, 3.6.1.13, 3.6.1.21
   H2O + ADPribose => AMP + 2 H+ + ribose-5-phosphate  (cytosol)
   Genes: 525330_._3_._peg_._674 or 525330_._3_._peg_._956

24. ATP:deoxyadenosine 5'-phosphotransferase (rxn01508_c), EC 2.7.1.76
   ATP + Deoxyadenosine <=> ADP + H+ + dAMP  (cytosol)
   Genes: (525330_._3_._peg_._1562 or 525330_._3_._peg_._1563) and (525330_._3_._peg_._1562 or 525330_._3_._peg_._1563)

25. ATP:dAMP phosphotransferase (rxn01127_c), EC 2.7.4.11, 2.7.4.3
   ATP + H+ + dAMP <=> ADP + dADP  (cytosol)
   Genes: 525330_._3_._peg_._1203

26. 2'-Deoxyadenosine 5'-diphosphate:oxidized-thioredoxin 2'-oxidoreductase (rxn05231_c), EC 1.17.4.1
   ADP + trdrd => H2O + dADP + trdox  (cytosol)
   Genes: 525330_._3_._peg_._1702

27. ATP:GTP 3'-diphosphotransferase (rxn00303_c), EC 2.7.6.5
   ATP + GTP <=> AMP + 2 H+ + Guanosine 5'-triphosphate,3'-diphosphate  (cytosol)
   Genes: 525330_._3_._peg_._1031 or (525330_._3_._peg_._310 or 525330_._3_._peg_._501)

28. 2',3'-Cyclic AMP 3'-nucleotidohydrolase (rxn02521_c), EC 3.1.4.16
   H2O + 2',3'-Cyclic AMP => H+ + 3'-AMP  (cytosol)
   Genes: 525330_._3_._peg_._762

29. 2',3'-Cyclic GMP 3'-nucleotidohydrolase (rxn03483_c), EC 3.1.4.16
   H2O + 2',3'-Cyclic GMP => H+ + Gp  (cytosol)
   Genes: 525330_._3_._peg_._762

30. ATP:adenosine 5'-phosphotransferase (rxn00134_c), EC 2.7.1.20, 2.7.1.74
   ATP + Adenosine <=> ADP + AMP + H+  (cytosol)
   Genes: 525330_._3_._peg_._109

31. 2'-Deoxyguanosine 5'-diphosphate:oxidized-thioredoxin 2'-oxidoreductase (rxn05233_c), EC 1.17.4.1
   GDP + trdrd => H2O + dGDP + trdox  (cytosol)
   Genes: 525330_._3_._peg_._1702

32. 5-Hydroxyisourate amidohydrolase (rxn04453_c), EC 3.5.2.17
   H2O + 5-Hydroxyisourate => H+ + 5-Hydroxy-2-oxo-4-ureido-2,5-dihydro-1H-imidazole-5-carboxylate  (cytosol)
   Genes: 525330_._3_._peg_._982

33. rxn04457 (rxn04457_c)
   5-Hydroxy-2-oxo-4-ureido-2,5-dihydro-1H-imidazole-5-carboxylate => CO2 + (R)-Allantoin  (cytosol)

34. Deoxyadenosine aminohydrolase (rxn01858_c), EC 3.5.4.4
   H2O + H+ + Deoxyadenosine => NH3 + Deoxyinosine  (cytosol)
   Genes: 525330_._3_._peg_._119 or 525330_._3_._peg_._1540

35. Adenosine aminohydrolase (rxn01137_c), EC 3.5.4.4
   H2O + H+ + Adenosine => NH3 + Inosine  (cytosol)
   Genes: 525330_._3_._peg_._119 or 525330_._3_._peg_._1540

36. 2'-Deoxyadenosine 5'-triphosphate:oxydized-thioredoxin 2'-oxidoreductase (rxn05232_c), EC 1.17.4.2
   ATP + trdrd => H2O + dATP + trdox  (cytosol)
   Genes: 525330_._3_._peg_._1395

Genes: 525330_._3_._peg_._327, 525330_._3_._peg_._447, 525330_._3_._peg_._1726, 525330_._3_._peg_._1120, 525330_._3_._peg_._1031, 525330_._3_._peg_._1122, 525330_._3_._peg_._1203, 525330_._3_._peg_._1542, 525330_._3_._peg_._1395, 525330_._3_._peg_._1562, 525330_._3_._peg_._1563, 525330_._3_._peg_._754, 525330_._3_._peg_._197, 525330_._3_._peg_._1121, 525330_._3_._peg_._267, 525330_._3_._peg_._1289, 525330_._3_._peg_._674, 525330_._3_._peg_._956, 525330_._3_._peg_._1702, 525330_._3_._peg_._310, 525330_._3_._peg_._501, 525330_._3_._peg_._762, 525330_._3_._peg_._1490, 525330_._3_._peg_._109, 525330_._3_._peg_._982, 525330_._3_._peg_._119, 525330_._3_._peg_._1540